iCW773_exchangefunction_psilocybin (27410/group-assignment-2021-Group-13-Psilocybin-production-in-Corynebacterium-glutamicum): Alternate Carbon Metabolism
Organism: Corynebacterium glutamicum ATCC 13032
53 reactions and 63 genes.
The model file names no subsystems; reactions are grouped by the subsystem or pathway that their identifiers have in BiGG, VMH, KEGG or MetaCyc, so a group may be only a fragment of its pathway.

1. N-Acetylneuraminate lyase, EC 4.1.3.3
   N-Acetylneuraminate -> N-AcetyL D mannosamine + Pyruvate  (cytosol)
   Genes: cg2931 Closed in the default model.

2. adenosine hydrolase, EC 3.2.2.1, 3.2.2.7, 3.2.2.8
   Adenosine + H2O -> Adenine + D_Ribose  (cytosol)
   Genes: cg0134 or cg0870 or cg1048

3. ribokinase, EC 2.7.1.15
   ATP + D_Ribose -> ADP + H+ + alpha_D_Ribose 5-phosphate  (cytosol)
   Genes: cg1546 and cg2554

4. Amylomaltase (maltotriose), EC 2.4.1.25
   Maltose + Maltotriose -> D_Glucose + Maltotetraose  (cytosol)
   Genes: cg2523 Closed in the default model.

5. D_glucose O-acetyltransferase, EC 2.3.1.79
   AcetyL_CoA + D_Glucose -> 6-Acetyl-D-glucose + Coenzyme A  (cytosol)
   Genes: cg0180 Closed in the default model.

6. Amylomaltase (maltotetraose), EC 2.4.1.25
   Maltose + Maltotetraose -> D_Glucose + Maltopentaose  (cytosol)
   Genes: cg2523 Closed in the default model.

7. Amylomaltase (maltopentaose), EC 2.4.1.25
   Maltose + Maltopentaose -> D_Glucose + Maltohexaose  (cytosol)
   Genes: cg2523 Closed in the default model.

8. Amylomaltase (maltohexaose), EC 2.4.1.25
   Maltose + Maltohexaose -> D_Glucose + Maltoheptaose  (cytosol)
   Genes: cg2523 Closed in the default model.

9. N-acetylmannosamine 6-phosphate epimerase, EC 5.1.3.9
   N-AcetyL_D_mannosamine 6-phosphate -> N-AcetyL_D_glucosamine 6-phosphate  (cytosol)
   Genes: cg2933 Closed in the default model.

10. N-acetylglucosamine-6-phosphate deacetylase, EC 3.5.1.25
   N-AcetyL_D_glucosamine 6-phosphate + H2O -> Acetate + D_Glucosamine 6-phosphate  (cytosol)
   Genes: cg2929 Closed in the default model.

11. glucosamine-6-phosphate deaminase, EC 3.5.99.6
   D_Glucosamine 6-phosphate + H2O -> D_Fructose 6-phosphate + Ammonium  (cytosol)
   Genes: cg2928

12. D_fructose 6-phosphate phosphatase
   D_Fructose 6-phosphate + H2O -> D_Fructose + Phosphate  (cytosol)
   Genes: cg0045 or cg0046 or cg2120

13. hexokinase (D_fructose:ATP), EC 2.7.1.1, 2.7.1.4
   ATP + D_Fructose -> ADP + D_Fructose 6-phosphate + H+  (cytosol)

14. mannitoL_1-phosphate 5_Dehydrogenase, EC 1.1.1.17
   D_Fructose 6-phosphate + H+ + Nicotinamide adenine dinucleotide - reduced -> D_Mannitol 1-phosphate + Nicotinamide adenine dinucleotide  (cytosol)
   Genes: cg0143 Closed in the default model.

15. xylose isomerase, EC 5.3.1.5
   D_Fructose -> D_Glucose  (cytosol)
   Genes: cg0212

16. L_arabinose isomerase, EC 5.3.1.4, 5.3.1.5
   L_Arabinose -> rbL_L  (cytosol)
   Genes: cg1160 or cg3334 Closed in the default model.

17. 2,3_DehydroadipyL_CoA hydratase, EC 4.2.1.17
   2,3-dehydroadipyl-CoA + H2O -> (3S)-3-Hydroxyadipyl-CoA  (cytosol)
   Genes: cg1049 Closed in the default model.

18. Dihydroxyacetone phosphotransferase, EC 2.7.1.121
   Dihydroxyacetone + Phosphoenolpyruvate -> Dihydroxyacetone phosphate + Pyruvate  (cytosol)
   Genes: cg1724 Closed in the default model.

19. glyceroL_3-phosphate dehydrogenase (NADP), EC 1.1.1.94
   Dihydroxyacetone phosphate + H+ + Nicotinamide adenine dinucleotide phosphate - reduced -> Glycerol 3-phosphate + Nicotinamide adenine dinucleotide phosphate  (cytosol)
   Genes: cg1492

20. glyceroL_3-phosphatase, EC 3.1.3.2, 3.1.3.21
   Glycerol 3-phosphate + H2O -> Glycerol + Phosphate  (cytosol)
   Genes: cg1700

21. alcohol dehydrogenase (glycerol), EC 1.1.1.21, 1.1.1.72
   Glycerol + Nicotinamide adenine dinucleotide -> D_Glyceraldehyde + H+ + Nicotinamide adenine dinucleotide - reduced  (cytosol)
   Genes: cg0400 or cg1423 or cg2714

22. glycerol kinase, EC 2.7.1.30
   ATP + Glycerol -> ADP + Glycerol 3-phosphate + H+  (cytosol)
   Genes: cg3198

23. dihydropteridine reductase (NADH), EC 1.5.1.34
   6,7-Dihydropteridine + 3 H+ + Nicotinamide adenine dinucleotide - reduced -> Nicotinamide adenine dinucleotide + 5,6,7,8-tetrahydropteridine  (cytosol)
   Genes: cg3141 Closed in the default model.

24. deoxyribose-phosphate aldolase, EC 4.1.2.4
   2_Deoxy_D_ribose 5-phosphate -> Acetaldehyde + Glyceraldehyde 3-phosphate  (cytosol)
   Genes: cg0458 Closed in the default model.

25. aldehyde dehydrogenase (acetaldehyde, NAD), EC 1.2.1.3, 1.2.1.5
   Acetaldehyde + H2O + Nicotinamide adenine dinucleotide -> Acetate + 2 H+ + Nicotinamide adenine dinucleotide - reduced  (cytosol)
   Genes: cg2953

26. beta-fructofuranosidase, EC 3.2.1.26
   H2O + Sucrose 6-phosphate -> D_Fructose + D_Glucose 6-phosphate  (cytosol)
   Genes: cg2927 or cg1267 Closed in the default model.

27. phosphoglucomutase, EC 5.4.2.2, 5.4.2.5, 5.4.2.8
   D_Glucose 6-phosphate -> D_Glucose 1-phosphate  (cytosol)
   Genes: cg2800

28. alpha,alpha-trehalose-phosphate synthase (UDP-forming), EC 2.4.1.15
   D_Glucose 6-phosphate + UDPglucose -> H+ + alpha,alpha'-Trehalose 6-phosphate + UDP  (cytosol)
   Genes: cg2907

29. trehalose-phosphatase, EC 3.1.3.12
   H2O + alpha,alpha'-Trehalose 6-phosphate -> Phosphate + Trehalose  (cytosol)
   Genes: cg2909

30. fructose-1-phosphate kinase, EC 2.7.1.56
   ATP + D_Fructose 1-phosphate -> ADP + D_Fructose 1,6_Bisphosphate + H+  (cytosol)
   Genes: cg2119 Closed in the default model.

31. glucarate dehydratase, EC 4.2.1.40
   D_Glucarate -> 5-Dehydro-4-deoxy-D-glucarate + H2O  (cytosol)
   Genes: cg0502 Closed in the default model.

32. (S,S)-2,3_Butanediol dehydrogenase, EC 1.1.1.6
   Dihydroxyacetone + H+ + Nicotinamide adenine dinucleotide - reduced -> Glycerol + Nicotinamide adenine dinucleotide  (cytosol)
   Genes: cg2958 Closed in the default model.

33. gluconokinase, EC 2.7.1.12
   ATP + D_Gluconate -> 6-Phospho D gluconate + ADP + H+  (cytosol)
   Genes: cg2732 or cg3336 Closed in the default model.

34. glucuronate isomerase (D_glucuronate), EC 5.3.1.12
   D_Glucuronate -> D_Fructuronate  (cytosol)
   Genes: cg2731 Closed in the default model.

35. hydroxypyruvate isomerase, EC 5.3.1.22
   Hydroxypyruvate -> 2-Hydroxy-3-oxopropanoate  (cytosol)
   Genes: cg2312 and cg2716 Closed in the default model.

36. AcetyL_CoA:hexanoate-CoA transferase, EC 2.8.3.8
   AcetyL_CoA + Hexanoate (n-C6:0) -> Acetate + HexanoyL_CoA (n-C6:0CoA)  (cytosol)
   Genes: cg2840 and cg2592 Closed in the default model.

37. Lyxose isomerase, EC 5.3.1.-
   L_Lyxose -> L_Xylulose  (cytosol)
   Genes: cg2704 Closed in the default model.

38. maltose O-acetyltransferase, EC 2.3.1.79
   AcetyL_CoA + Maltose -> Acetyl-maltose + Coenzyme A  (cytosol)
   Genes: cg0180 Closed in the default model.

39. methylisocitrate lyase, EC 4.1.3.30
   methylisocitrate -> Pyruvate + Succinate  (cytosol)
   Genes: cg0760 and cg0797 Closed in the default model.

40. MethylmalonyL_CoA mutase, EC 5.4.99.2
   SuccinyL_CoA -> (R) MethylmalonyL CoA  (cytosol)
   Genes: cg1725 and cg1726 Closed in the default model.

41. Phosphofructokinase, EC 2.7.1.11, 2.7.1.144, 2.7.1.56
   ATP + D_Tagatose 6-phosphate -> ADP + H+ + D_Tagatose 1,6_Biphosphate  (cytosol)
   Genes: cg1409 Closed in the default model.

42. Phosphoglycolate phosphatase, EC 3.1.3.18
   2-Phosphoglycolate + H2O -> Glycolate + Phosphate  (cytosol)
   Genes: cg2458 or cg1653 Closed in the default model.

43. phosphomannomutase, EC 5.4.2.8
   D_Mannose 1-phosphate -> D_Mannose 6-phosphate  (cytosol)
   Genes: cg0788 or cg0854 Closed in the default model.

44. mannose-6-phosphate isomerase, EC 5.3.1.8
   D_Mannose 6-phosphate -> D_Fructose 6-phosphate  (cytosol)
   Genes: cg0856 Closed in the default model.

45. UDP-N-acetyL_D_glucosamine pyrophosphohydrolase, EC 3.6.1.45
   H2O + UDP-N-acetyL D glucosamine -> N-AcetyL_D_glucosamine 1-phosphate + 2 H+ + UMP  (cytosol)

46. UDPglucose 4-epimerase, EC 5.1.3.2
   UDPglucose -> UDPgalactose  (cytosol)
   Genes: cg2104

47. UDPgalactose pyrophosphohydrolase, EC 3.6.1.45
   H2O + UDPgalactose -> alpha_D_Galactose 1-phosphate + 2 H+ + UMP  (cytosol)

48. UDPglucose pyrophosphohydrolase, EC 3.6.1.45, 3.6.1.8, 3.6.1.9
   H2O + UDPglucose -> D_Glucose 1-phosphate + 2 H+ + UMP  (cytosol)
   Genes: cg0334 or cg3232

49. UDP_D_glucuronate pyrophosphohydrolase
   H2O + UDP D glucuronate -> D_Glucuronate 1-phosphate + 2 H+ + UMP  (cytosol)

50. xylose isomerase, EC 5.3.1.5
   D_Xylose -> D_Xylulose  (cytosol)
   Genes: cg0212 Closed in the default model.

51. xylulokinase, EC 2.7.1.17
   ATP + D_Xylulose -> ADP + H+ + D_Xylulose 5-phosphate  (cytosol)
   Genes: cg0147 Closed in the default model.

52. galactokinase, EC 2.7.1.6
   ATP + D_Galactose -> ADP + alpha_D_Galactose 1-phosphate + H+  (cytosol)
   Genes: cg2452 Closed in the default model.

53. 2_Methylcitrate dehydratase, EC 4.2.1.79
   2_Methylcitrate -> cis-2_Methylaconitate + H2O  (cytosol)
   Genes: cg0759 or cg0796 or cg2796 Closed in the default model.

Genes: cg2931, cg0134, cg0870, cg1048, cg2929, cg0400, cg1423, cg2714, cg2953, cg2523, cg2933, cg1160, cg3334, cg1049, cg1724, cg3141, cg0458, cg0045, cg0046, cg2120, cg2927, cg1267, cg2119, cg1492, cg1700, cg2928, cg0180, cg0502, cg2958, cg3198, cg2732, cg3336, cg2731, cg2312, cg2716, cg2840, cg2592, cg2704, cg0856, cg0760, cg0797, cg1725, cg1726, cg1409, cg2458, cg1653, cg2800, cg0788, cg0854, cg1546, cg2554, cg2909, cg2907, cg2104, cg0334, cg3232, cg0212, cg0147, cg2452, cg0143, cg0759, cg0796, cg2796